Pathway: Glycolysis / Gluconeogenesis - Zymomonas mobilis subsp. mobilis ZM4
KEGG pathway zmo00010
Organism: Zymomonas mobilis subsp. mobilis ZM4 (Prokaryotes > Bacteria > Alphaproteobacteria > Zymomonas)
Genes are placed on KEGG's reference pathway by orthology. The organism may not use every step.
Class: Metabolism > Carbohydrate metabolism

Glycolysis is the process of converting glucose into pyruvate and generating small amounts of ATP (energy) and NADH (reducing power). It is a central pathway that produces important precursor metabolites: six-carbon compounds of glucose-6P and fructose-6P and three-carbon compounds of glycerone-P, glyceraldehyde-3P, glycerate-3P, phosphoenolpyruvate, and pyruvate. Acetyl-CoA, another important precursor metabolite, is produced by oxidative decarboxylation of pyruvate. When the enzyme genes of this pathway are examined in completely sequenced genomes, the reaction steps of three-carbon compounds from glycerone-P to pyruvate form a conserved core module, which is found in almost all organisms and which sometimes contains operon structures in bacterial genomes. Gluconeogenesis is a synthesis pathway of glucose from noncarbohydrate precursors. It is essentially a reversal of glycolysis with minor variations of alternative paths.

Glycolysis, core module involving three-carbon compounds (module M00002, complete in this genome):
1. Glycerone phosphate <=> D-Glyceraldehyde 3-phosphate. D-Glyceraldehyde 3-phosphate <=> Glycerone phosphate (R01015, EC 5.3.1.1). Catalysed by triosephosphate isomerase (TIM): ZMO0465.
2. D-Glyceraldehyde 3-phosphate <=> 3-Phospho-D-glyceroyl phosphate. D-Glyceraldehyde 3-phosphate + Orthophosphate + NAD+ <=> 3-Phospho-D-glyceroyl phosphate + NADH + H+ (R01061, EC 1.2.1.12). Catalysed by glyceraldehyde 3-phosphate dehydrogenase (phosphorylating): ZMO0177.
3. 3-Phospho-D-glyceroyl phosphate <=> 3-Phospho-D-glycerate. ATP + 3-Phospho-D-glycerate <=> ADP + 3-Phospho-D-glyceroyl phosphate (R01512, EC 2.7.2.3). Catalysed by phosphoglycerate kinase: ZMO0178.
4. 3-Phospho-D-glycerate <=> 2-Phospho-D-glycerate. 2-Phospho-D-glycerate <=> 3-Phospho-D-glycerate (R01518, EC 5.4.2.11). Catalysed by 2,3-bisphosphoglycerate-dependent phosphoglycerate mutase: ZMO1240.
5. 2-Phospho-D-glycerate <=> Phosphoenolpyruvate. 2-Phospho-D-glycerate <=> Phosphoenolpyruvate + H2O (R00658, EC 4.2.1.11). Catalysed by enolase 1/2/3: ZMO1608.
6. Phosphoenolpyruvate => Pyruvate. ATP + Pyruvate <=> ADP + Phosphoenolpyruvate (R00200, EC 2.7.1.40). Catalysed by pyruvate kinase: ZMO0152.

Pyruvate oxidation, pyruvate => acetyl-CoA (module M00307, complete in this genome):
1. Pyruvate + Thiamin diphosphate => 2-(alpha-Hydroxyethyl)thiamine diphosphate. Pyruvate + Thiamin diphosphate <=> 2-(alpha-Hydroxyethyl)thiamine diphosphate + CO2 (R00014, EC 1.2.4.1, 4.1.1.1). Catalysed by pyruvate dehydrogenase E1 component subunit alpha: ZMO1606; pyruvate dehydrogenase E1 component subunit beta: ZMO1605; pyruvate decarboxylase: ZMO1360.
2. 2-(alpha-Hydroxyethyl)thiamine diphosphate + Enzyme N6-(lipoyl)lysine <=> [Dihydrolipoyllysine-residue acetyltransferase] S-acetyldihydrolipoyllysine + Thiamin diphosphate (R03270, EC 1.2.4.1). Catalysed by pyruvate dehydrogenase E1 component subunit alpha: ZMO1606; pyruvate dehydrogenase E1 component subunit beta: ZMO1605.
3. [Dihydrolipoyllysine-residue acetyltransferase] S-acetyldihydrolipoyllysine <=> Acetyl-CoA + Enzyme N6-(dihydrolipoyl)lysine. Acetyl-CoA + Enzyme N6-(dihydrolipoyl)lysine <=> CoA + [Dihydrolipoyllysine-residue acetyltransferase] S-acetyldihydrolipoyllysine (R02569, EC 2.3.1.12). Catalysed by pyruvate dehydrogenase E2 component (dihydrolipoyllysine-residue acetyltransferase): ZMO0510.
  Alternative to steps 1-3: Pyruvate => Acetyl-CoA. Pyruvate + CoA + NAD+ <=> Acetyl-CoA + CO2 + NADH + H+ (R00209, EC 1.2.1.104). Catalysed by pyruvate dehydrogenase E1 component subunit alpha: ZMO1606; pyruvate dehydrogenase E1 component subunit beta: ZMO1605; dihydrolipoyl dehydrogenase: ZMO0512; pyruvate dehydrogenase E2 component (dihydrolipoyllysine-residue acetyltransferase): ZMO0510.
4. Enzyme N6-(dihydrolipoyl)lysine <=> Enzyme N6-(lipoyl)lysine. Enzyme N6-(dihydrolipoyl)lysine + NAD+ <=> Enzyme N6-(lipoyl)lysine + NADH + H+ (R07618, EC 1.8.1.4). Catalysed by dihydrolipoyl dehydrogenase: ZMO0512.

Glycolysis (Embden-Meyerhof pathway), glucose => pyruvate (module M00001, partly present):
1. alpha-D-Glucose => alpha-D-Glucose 6-phosphate. ATP + alpha-D-Glucose <=> ADP + alpha-D-Glucose 6-phosphate (R01786, EC 2.7.1.2). Catalysed by glucokinase: ZMO0369.
2. alpha-D-Glucose 6-phosphate <=> D-Fructose 6-phosphate (R13199, EC 5.3.1.9). Catalysed by glucose-6-phosphate isomerase: ZMO1212.
3. D-Fructose 6-phosphate => D-Fructose 1,6-bisphosphate. Reaction R00756 or R05805. No gene is listed for this step.
4. D-Fructose 1,6-bisphosphate <=> Glycerone phosphate + D-Glyceraldehyde 3-phosphate (R01068, EC 4.1.2.13). Catalysed by fructose-bisphosphate aldolase, class I: ZMO0179.
5. Glycerone phosphate <=> D-Glyceraldehyde 3-phosphate. Reaction R01015 (ZMO0465), as in step 1 of module M00002.
6. D-Glyceraldehyde 3-phosphate <=> 3-Phospho-D-glyceroyl phosphate. Reaction R01061 (ZMO0177), as in step 2 of module M00002.
7. 3-Phospho-D-glyceroyl phosphate <=> 3-Phospho-D-glycerate. Reaction R01512 (ZMO0178), as in step 3 of module M00002.
8. 3-Phospho-D-glycerate <=> 2-Phospho-D-glycerate. Reaction R01518 (ZMO1240), as in step 4 of module M00002.
9. 2-Phospho-D-glycerate <=> Phosphoenolpyruvate. Reaction R00658 (ZMO1608), as in step 5 of module M00002.
10. Phosphoenolpyruvate => Pyruvate. Reaction R00200 (ZMO0152), as in step 6 of module M00002.

Further reactions:
  D-Fructose 1,6-bisphosphate => D-Fructose 6-phosphate. D-Fructose 1,6-bisphosphate + H2O <=> D-Fructose 6-phosphate + Orthophosphate (R00762, EC 3.1.3.11). Catalysed by fructose-1,6-bisphosphatase II / sedoheptulose-1,7-bisphosphatase: ZMO0482.
  alpha-D-Glucose <=> beta-D-Glucose (R01602, EC 5.1.3.3). Catalysed by aldose 1-epimerase: ZMO0889.
  beta-D-Glucose => beta-D-Glucose 6-phosphate. ATP + beta-D-Glucose <=> ADP + beta-D-Glucose 6-phosphate (R01600, EC 2.7.1.2). Catalysed by glucokinase: ZMO0369.
  alpha-D-Glucose 6-phosphate <=> beta-D-Glucose 6-phosphate (R02739, EC 5.3.1.9). Catalysed by glucose-6-phosphate isomerase: ZMO1212.
  alpha-D-Glucose 6-phosphate <=> beta-D-Fructose 6-phosphate (R02740, EC 5.3.1.9). Catalysed by glucose-6-phosphate isomerase: ZMO1212.
  2-(alpha-Hydroxyethyl)thiamine diphosphate => Acetaldehyde. Acetaldehyde + Thiamin diphosphate <=> 2-(alpha-Hydroxyethyl)thiamine diphosphate (R00755, EC 4.1.1.1). Catalysed by pyruvate decarboxylase: ZMO1360.
  Ethanol <=> Acetaldehyde. Ethanol + NAD+ <=> Acetaldehyde + NADH + H+ (R00754, EC 1.1.1.1). Catalysed by S-(hydroxymethyl)glutathione dehydrogenase / alcohol dehydrogenase: ZMO1722; alcohol dehydrogenase, propanol-preferring: ZMO1236; alcohol dehydrogenase: ZMO1596.

Compounds on the reference map, across all species:
Pyruvate; Acetyl-CoA; D-Glucose; Acetate; Oxaloacetate; Thiamin diphosphate; Phosphoenolpyruvate; Acetaldehyde; D-Fructose 6-phosphate; D-Glucose 1-phosphate; Glycerone phosphate; D-Glyceraldehyde 3-phosphate; (S)-Lactate; 3-Phospho-D-glycerate; beta-D-Glucose; 3-Phospho-D-glyceroyl phosphate; alpha-D-Glucose; D-Fructose 1,6-bisphosphate; Ethanol; 2-Phospho-D-glycerate; alpha-D-Glucose 6-phosphate; 2,3-Bisphospho-D-glycerate; beta-D-Glucose 6-phosphate; Salicin; 2-(alpha-Hydroxyethyl)thiamine diphosphate; Arbutin; Arbutin 6-phosphate; Salicin 6-phosphate; Enzyme N6-(lipoyl)lysine; Enzyme N6-(dihydrolipoyl)lysine; [Dihydrolipoyllysine-residue acetyltransferase] S-acetyldihydrolipoyllysine

Modules complete in this genome:
  Glycolysis, core module involving three-carbon compounds (M00002)
  Pyruvate oxidation, pyruvate => acetyl-CoA (M00307)

Related pathways:
  Citrate cycle (TCA cycle); Pentose phosphate pathway; Starch and sucrose metabolism; Pyruvate metabolism; Propanoate metabolism; Carbon fixation by Calvin cycle
